Pathway: Microbial metabolism in diverse environments - Candidatus Nitrospira kreftii (part 1 of 2)
KEGG pathway nkf01120
Organism: Candidatus Nitrospira kreftii (Prokaryotes > Bacteria > Nitrospirota > Nitrospira)
The steps and any description are KEGG's general ones. This genome's genes are matched to them by orthology.
Class: Pathway map

[Pentose phosphate pathway (Pentose phosphate cycle) (module M00004, complete in this genome)]
Step 1: beta-D-Glucose 6-phosphate <=> D-Glucono-1,5-lactone 6-phosphate. beta-D-Glucose 6-phosphate + NADP+ <=> D-Glucono-1,5-lactone 6-phosphate + NADPH + H+ (R02736, EC 1.1.1.363, 1.1.1.49). Catalysed by glucose-6-phosphate 1-dehydrogenase: Nkreftii_000784, Nkreftii_002205, Nkreftii_002816. Alternatively: beta-D-Glucose 6-phosphate + NAD+ <=> D-Glucono-1,5-lactone 6-phosphate + NADH + H+ (R10907, EC 1.1.1.363). Catalysed by glucose-6-phosphate 1-dehydrogenase: Nkreftii_000784, Nkreftii_002205, Nkreftii_002816.
Step 2: D-Glucono-1,5-lactone 6-phosphate <=> 6-Phospho-D-gluconate. D-Glucono-1,5-lactone 6-phosphate + H2O <=> 6-Phospho-D-gluconate (R02035, EC 3.1.1.31). Catalysed by 6-phosphogluconolactonase: Nkreftii_004007.
Step 3: 6-Phospho-D-gluconate <=> D-Ribulose 5-phosphate. 6-Phospho-D-gluconate + NADP+ <=> D-Ribulose 5-phosphate + CO2 + NADPH + H+ (R01528, EC 1.1.1.44). Catalysed by 6-phosphogluconate dehydrogenase: Nkreftii_002815. Alternatively: 6-Phospho-D-gluconate + NAD+ <=> D-Ribulose 5-phosphate + CO2 + NADH + H+ (R10221, EC 1.1.1.343). Catalysed by 6-phosphogluconate dehydrogenase: Nkreftii_002815.
Step 4: D-Ribulose 5-phosphate <=> D-Xylulose 5-phosphate (R01529, EC 5.1.3.1). Catalysed by ribulose-phosphate 3-epimerase: Nkreftii_003605.
Step 5: From the product of step 3: D-Ribulose 5-phosphate <=> D-Ribose 5-phosphate. D-Ribose 5-phosphate <=> D-Ribulose 5-phosphate (R01056, EC 5.3.1.6). Catalysed by ribose 5-phosphate isomerase A: Nkreftii_004005.
Step 6: D-Ribose 5-phosphate + D-Xylulose 5-phosphate <=> Sedoheptulose 7-phosphate + D-Glyceraldehyde 3-phosphate. Sedoheptulose 7-phosphate + D-Glyceraldehyde 3-phosphate <=> D-Ribose 5-phosphate + D-Xylulose 5-phosphate (R01641, EC 2.2.1.1). Catalysed by transketolase: Nkreftii_001547, Nkreftii_002249, Nkreftii_002778.
Step 7: Sedoheptulose 7-phosphate + D-Glyceraldehyde 3-phosphate <=> D-Erythrose 4-phosphate + D-Fructose 6-phosphate (R08575, EC 2.2.1.2). Catalysed by transaldolase: Nkreftii_002212, Nkreftii_002263, Nkreftii_003726.
Step 8: D-Erythrose 4-phosphate + D-Xylulose 5-phosphate <=> D-Fructose 6-phosphate + D-Glyceraldehyde 3-phosphate. D-Fructose 6-phosphate + D-Glyceraldehyde 3-phosphate <=> D-Erythrose 4-phosphate + D-Xylulose 5-phosphate (R01067, EC 2.2.1.1). Catalysed by transketolase: Nkreftii_001547, Nkreftii_002249, Nkreftii_002778.
Step 9: D-Fructose 6-phosphate <=> alpha-D-Glucose 6-phosphate. alpha-D-Glucose 6-phosphate <=> D-Fructose 6-phosphate (R13199, EC 5.3.1.9). Catalysed by glucose-6-phosphate isomerase: Nkreftii_004008.
Step 10: alpha-D-Glucose 6-phosphate <=> beta-D-Glucose 6-phosphate (R02739, EC 5.3.1.9). Catalysed by glucose-6-phosphate isomerase: Nkreftii_004008.

[Assimilatory sulfate reduction, sulfate => H2S (module M00176, complete in this genome)]
Step 1: Sulfate <=> Adenylyl sulfate. ATP + Sulfate <=> Diphosphate + Adenylyl sulfate (R00529, EC 2.7.7.4). Catalysed by bifunctional enzyme CysN/CysC: Nkreftii_003590; sulfate adenylyltransferase subunit 2: Nkreftii_000597, Nkreftii_003591.
Step 2: Adenylyl sulfate <=> 3'-Phosphoadenylyl sulfate. ATP + Adenylyl sulfate <=> ADP + 3'-Phosphoadenylyl sulfate (R00509, EC 2.7.1.25). Catalysed by adenylylsulfate kinase: Nkreftii_000325, Nkreftii_001215; bifunctional enzyme CysN/CysC: Nkreftii_003590.
Step 3: 3'-Phosphoadenylyl sulfate <=> Sulfite. Thioredoxin + 3'-Phosphoadenylyl sulfate <=> Thioredoxin disulfide + Sulfite + Adenosine 3',5'-bisphosphate (R02021, EC 1.8.4.8). Catalysed by phosphoadenosine phosphosulfate reductase: Nkreftii_003593.
Step 4: Sulfite <=> Hydrogen sulfide. Hydrogen sulfide + 6 Oxidized ferredoxin + 3 H2O <=> Sulfite + 6 Reduced ferredoxin + 6 H+ (R00859, EC 1.8.7.1). Catalysed by sulfite reductase (ferredoxin): Nkreftii_003594.

[Complete nitrification, comammox, ammonia => nitrite => nitrate (module M00804, complete in this genome)]
Step 1: Ammonia <=> Hydroxylamine. Ammonia + Oxygen + Ubiquinol <=> Hydroxylamine + H2O + Ubiquinone (R00148, EC 1.14.99.39). Catalysed by methane/ammonia monooxygenase subunit B: Nkreftii_003171; methane/ammonia monooxygenase subunit C: Nkreftii_001183, Nkreftii_001311, Nkreftii_003169, Nkreftii_003612, Nkreftii_004054.
Step 2: Hydroxylamine <=> Nitrite. Hydroxylamine + H2O + 4 Ferricytochrome c <=> Nitrite + 4 Ferrocytochrome c + 5 H+ (R10164, EC 1.7.2.6). Catalysed by hydroxylamine dehydrogenase: Nkreftii_001662, Nkreftii_003177.
Step 3: Nitrite <=> Nitrate. Nitrite + Acceptor + H2O <=> Nitrate + Reduced acceptor (R00798, EC 1.7.99.-). Catalysed by nitrate reductase / nitrite oxidoreductase, alpha subunit: Nkreftii_003127, Nkreftii_003990; nitrate reductase / nitrite oxidoreductase, beta subunit: Nkreftii_003128, Nkreftii_003989.

[Reductive citrate cycle (Arnon-Buchanan cycle) (module M00173, partly present)]
Step 1: Acetyl-CoA <=> Pyruvate. 2 Reduced ferredoxin + Acetyl-CoA + CO2 + 2 H+ <=> 2 Oxidized ferredoxin + Pyruvate + CoA (R01196, EC 1.2.7.1, 1.2.7.11). Catalysed by pyruvate ferredoxin oxidoreductase alpha subunit: Nkreftii_000163, Nkreftii_000974, Nkreftii_001077, Nkreftii_003687; pyruvate ferredoxin oxidoreductase beta subunit: Nkreftii_000164, Nkreftii_000970, Nkreftii_001076, Nkreftii_003688; pyruvate ferredoxin oxidoreductase delta subunit: Nkreftii_003690; pyruvate ferredoxin oxidoreductase gamma subunit: Nkreftii_000162, Nkreftii_000971, Nkreftii_003689; 2-oxoglutarate/2-oxoacid ferredoxin oxidoreductase subunit alpha: Nkreftii_000140; pyruvate-ferredoxin/flavodoxin oxidoreductase: Nkreftii_000174. Alternatively: Pyruvate + CoA + Oxidized flavodoxin <=> Acetyl-CoA + CO2 + Reduced flavodoxin (R10866, EC 1.2.8.1). Catalysed by pyruvate-ferredoxin/flavodoxin oxidoreductase: Nkreftii_000174.
Step 2: Pyruvate <=> Phosphoenolpyruvate. ATP + Pyruvate + Orthophosphate <=> AMP + Phosphoenolpyruvate + Diphosphate (R00206, EC 2.7.9.1). Catalysed by pyruvate, orthophosphate dikinase: Nkreftii_001554.
Step 3: Phosphoenolpyruvate <=> Oxaloacetate. Reaction R00345. No gene is listed for this step.
Alternative to steps 2-3: Pyruvate <=> Oxaloacetate. ATP + Pyruvate + HCO3- <=> ADP + Orthophosphate + Oxaloacetate (R00344, EC 6.4.1.1). Catalysed by pyruvate carboxylase subunit A: Nkreftii_002518; pyruvate carboxylase subunit B: Nkreftii_002519.
Step 4: Oxaloacetate <=> (S)-Malate. (S)-Malate + NAD+ <=> Oxaloacetate + NADH + H+ (R00342, EC 1.1.1.37). Catalysed by malate dehydrogenase: Nkreftii_000014.
Step 5: (S)-Malate <=> Fumarate. (S)-Malate <=> Fumarate + H2O (R01082, EC 4.2.1.2). Catalysed by fumarate hydratase, class II: Nkreftii_002527.
Step 6: Fumarate <=> Succinate. Quinone + Succinate <=> Hydroquinone + Fumarate (R02164, EC 1.3.5.1). Catalysed by succinate dehydrogenase flavoprotein subunit: Nkreftii_000549; succinate dehydrogenase iron-sulfur subunit: Nkreftii_000550; succinate dehydrogenase cytochrome b subunit: Nkreftii_000548.
Step 7: Succinate <=> Succinyl-CoA. ATP + Succinate + CoA <=> ADP + Orthophosphate + Succinyl-CoA (R00405, EC 6.2.1.5). Catalysed by succinyl-CoA synthetase alpha subunit: Nkreftii_000989; succinyl-CoA synthetase beta subunit: Nkreftii_000988.
Step 8: Succinyl-CoA <=> 2-Oxoglutarate. 2 Reduced ferredoxin + Succinyl-CoA + CO2 + 2 H+ <=> 2 Oxidized ferredoxin + 2-Oxoglutarate + CoA (R01197, EC 1.2.7.11, 1.2.7.3). Catalysed by 2-oxoglutarate/2-oxoacid ferredoxin oxidoreductase subunit alpha: Nkreftii_000140.
Step 9: 2-Oxoglutarate <=> Isocitrate. Isocitrate + NADP+ <=> 2-Oxoglutarate + CO2 + NADPH + H+ (R00267, EC 1.1.1.42). Catalysed by isocitrate dehydrogenase: Nkreftii_000985.
Step 10: Isocitrate <=> cis-Aconitate. Isocitrate <=> cis-Aconitate + H2O (R01900, EC 4.2.1.3). Catalysed by aconitate hydratase: Nkreftii_000984.
Step 11: cis-Aconitate <=> Citrate. Citrate <=> cis-Aconitate + H2O (R01325, EC 4.2.1.3). Catalysed by aconitate hydratase: Nkreftii_000984.
Step 12: Citrate <=> (3S)-Citryl-CoA. Reaction R01322. No gene is listed for this step.
Step 13: (3S)-Citryl-CoA <=> Oxaloacetate + Acetyl-CoA. Reaction R00354. No gene is listed for this step.
Alternative to steps 12-13: Citrate <=> Acetyl-CoA. ATP + Citrate + CoA <=> ADP + Orthophosphate + Acetyl-CoA + Oxaloacetate (R00352, EC 2.3.3.8). Catalysed by ATP-citrate lyase alpha-subunit: Nkreftii_000983; ATP-citrate lyase beta-subunit: Nkreftii_000982.

[Reductive pentose phosphate cycle (Calvin cycle) (module M00165, partly present)]
Step 1: CO2 + D-Ribulose 1,5-bisphosphate <=> 3-Phospho-D-glycerate. Reaction R00024. No gene is listed for this step.
Step 2: 3-Phospho-D-glycerate <=> 3-Phospho-D-glyceroyl phosphate. ATP + 3-Phospho-D-glycerate <=> ADP + 3-Phospho-D-glyceroyl phosphate (R01512, EC 2.7.2.3). Catalysed by phosphoglycerate kinase: Nkreftii_001517.
Step 3: 3-Phospho-D-glyceroyl phosphate <=> D-Glyceraldehyde 3-phosphate. D-Glyceraldehyde 3-phosphate + Orthophosphate + NAD+ <=> 3-Phospho-D-glyceroyl phosphate + NADH + H+ (R01061, EC 1.2.1.12). Catalysed by glyceraldehyde 3-phosphate dehydrogenase (phosphorylating): Nkreftii_001518, Nkreftii_002232.
Step 4: D-Glyceraldehyde 3-phosphate <=> Glycerone phosphate (R01015, EC 5.3.1.1). Catalysed by triosephosphate isomerase (TIM): Nkreftii_001516.
Step 5: D-Glyceraldehyde 3-phosphate + Glycerone phosphate <=> D-Fructose 1,6-bisphosphate. D-Fructose 1,6-bisphosphate <=> Glycerone phosphate + D-Glyceraldehyde 3-phosphate (R01068, EC 4.1.2.13). Catalysed by fructose 1,6-bisphosphate aldolase/phosphatase: Nkreftii_000277; fructose-bisphosphate aldolase, class I: Nkreftii_001256.
Step 6: D-Fructose 1,6-bisphosphate <=> D-Fructose 6-phosphate. D-Fructose 1,6-bisphosphate + H2O <=> D-Fructose 6-phosphate + Orthophosphate (R00762, EC 3.1.3.11). Catalysed by fructose 1,6-bisphosphate aldolase/phosphatase: Nkreftii_000277; fructose-1,6-bisphosphatase I: Nkreftii_001255.
Step 7: D-Fructose 6-phosphate + D-Glyceraldehyde 3-phosphate <=> D-Erythrose 4-phosphate + D-Xylulose 5-phosphate. Reaction R01067 (Nkreftii_001547, Nkreftii_002249, Nkreftii_002778), as in step 8 of module M00004.
Step 8: D-Erythrose 4-phosphate + Glycerone phosphate <=> Sedoheptulose 1,7-bisphosphate. Sedoheptulose 1,7-bisphosphate <=> Glycerone phosphate + D-Erythrose 4-phosphate (R01829, EC 4.1.2.13). Catalysed by fructose-bisphosphate aldolase, class I: Nkreftii_001256.
Step 9: From the product of step 7: D-Erythrose 4-phosphate + D-Fructose 6-phosphate <=> Sedoheptulose 7-phosphate + D-Glyceraldehyde 3-phosphate. Reaction R08575 (Nkreftii_002212, Nkreftii_002263, Nkreftii_003726), as in step 7 of module M00004.
Step 10: From the product of step 8: Sedoheptulose 1,7-bisphosphate <=> Sedoheptulose 7-phosphate. Reaction R01845. No gene is listed for this step.
Step 11: Sedoheptulose 7-phosphate + D-Glyceraldehyde 3-phosphate <=> D-Ribose 5-phosphate + D-Xylulose 5-phosphate. Reaction R01641 (Nkreftii_001547, Nkreftii_002249, Nkreftii_002778), as in step 6 of module M00004.
Step 12: D-Ribose 5-phosphate <=> D-Ribulose 5-phosphate. Reaction R01056 (Nkreftii_004005), as in step 5 of module M00004.
Step 13: From the product of step 11: D-Xylulose 5-phosphate <=> D-Ribulose 5-phosphate. Reaction R01529 (Nkreftii_003605), as in step 4 of module M00004.
Step 14: D-Ribulose 5-phosphate <=> D-Ribulose 1,5-bisphosphate. Reaction R01523. No gene is listed for this step.

[Formaldehyde assimilation, serine pathway (module M00346, partly present)]
Step 1: Glycine <=> L-Serine. 5,10-Methylenetetrahydrofolate + Glycine + H2O <=> Tetrahydrofolate + L-Serine (R00945, EC 2.1.2.1). Catalysed by glycine hydroxymethyltransferase: Nkreftii_000830.
Step 2: L-Serine <=> Hydroxypyruvate. L-Serine + Glyoxylate <=> Hydroxypyruvate + Glycine (R00588, EC 2.6.1.45). Catalysed by alanine-glyoxylate transaminase / serine-glyoxylate transaminase / serine-pyruvate transaminase: Nkreftii_002017.
Step 3: Hydroxypyruvate <=> D-Glycerate. D-Glycerate + NAD+ <=> Hydroxypyruvate + NADH + H+ (R01388, EC 1.1.1.26). Catalysed by glyoxylate reductase: Nkreftii_001781.
Step 4: D-Glycerate <=> 2-Phospho-D-glycerate. D-Glycerate + ATP <=> 2-Phospho-D-glycerate + ADP (R08572, EC 2.7.1.165). Catalysed by glycerate 2-kinase: Nkreftii_003729.
Step 5: 2-Phospho-D-glycerate <=> Phosphoenolpyruvate. 2-Phospho-D-glycerate <=> Phosphoenolpyruvate + H2O (R00658, EC 4.2.1.11). Catalysed by enolase 1/2/3: Nkreftii_001356.
Step 6: Phosphoenolpyruvate <=> Oxaloacetate. Reaction R00345. No gene is listed for this step.
Step 7: Oxaloacetate <=> (S)-Malate. Reaction R00342 (Nkreftii_000014), as in step 4 of module M00173.
Step 8: (S)-Malate <=> L-Malyl-CoA. Reaction R01256. No gene is listed for this step.
Step 9: L-Malyl-CoA <=> Glyoxylate. Reaction R00473. No gene is listed for this step.
Step 10: Glyoxylate <=> Glycine. Reaction R00588 (Nkreftii_002017), as in step 2 of module M00346.

[Reductive acetyl-CoA pathway (Wood-Ljungdahl pathway) (module M00377, partly present)]
Step 1: CO2 <=> CO. Reaction R07157. No gene is listed for this step.
Step 2: From the substrate of step 1: CO2 <=> Formate. Formate + NADP+ <=> CO2 + NADPH + H+ (R00134, EC 1.17.1.10). Catalysed by formate dehydrogenase (NADP+) alpha subunit: Nkreftii_003503, Nkreftii_004097.
Step 3: Formate + Tetrahydrofolate <=> 10-Formyltetrahydrofolate. Tetrahydrofolate + Formate + ATP <=> ADP + Orthophosphate + 10-Formyltetrahydrofolate (R00943, EC 6.3.4.3). Catalysed by formate--tetrahydrofolate ligase: Nkreftii_000661.
Step 4: 10-Formyltetrahydrofolate <=> 5,10-Methenyltetrahydrofolate. 5,10-Methenyltetrahydrofolate + H2O <=> 10-Formyltetrahydrofolate + H+ (R01655, EC 3.5.4.9). Catalysed by methylenetetrahydrofolate dehydrogenase (NADP+) / methenyltetrahydrofolate cyclohydrolase: Nkreftii_000958.
Step 5: 5,10-Methenyltetrahydrofolate <=> 5,10-Methylenetetrahydrofolate. 5,10-Methylenetetrahydrofolate + NADP+ <=> 5,10-Methenyltetrahydrofolate + NADPH (R01220, EC 1.5.1.5). Catalysed by methylenetetrahydrofolate dehydrogenase (NADP+) / methenyltetrahydrofolate cyclohydrolase: Nkreftii_000958.
Step 6: 5,10-Methylenetetrahydrofolate <=> 5-Methyltetrahydrofolate. 5-Methyltetrahydrofolate + NAD+ <=> 5,10-Methylenetetrahydrofolate + NADH + H+ (R07168, EC 1.5.1.54). Catalysed by methylenetetrahydrofolate reductase (NADH): Nkreftii_000959.
Step 7: CO + 5-Methyltetrahydrofolate <=> Tetrahydrofolate + Acetyl-CoA. Reaction R02289 then R08433 or R10243. No gene is listed for this step.

[Further reactions]
Acetyl-CoA <=> Malonyl-CoA. ATP + Acetyl-CoA + HCO3- <=> ADP + Orthophosphate + Malonyl-CoA (R00742, EC 6.4.1.2). Catalysed by acetyl-CoA carboxylase, biotin carboxylase subunit: Nkreftii_002113; acetyl-CoA carboxylase carboxyl transferase subunit alpha: Nkreftii_001939; acetyl-CoA carboxylase carboxyl transferase subunit beta: Nkreftii_002378; acetyl-CoA carboxylase biotin carboxyl carrier protein: Nkreftii_002114.
Catechol <=> 2-Hydroxymuconate semialdehyde. Catechol + Oxygen <=> 2-Hydroxymuconate semialdehyde (R00816, EC 1.13.11.2). Catalysed by catechol 2,3-dioxygenase: Nkreftii_003324.
4-Methylcatechol <=> 2-Hydroxy-5-methyl-cis,cis-muconic semialdehyde. 4-Methylcatechol + Oxygen <=> 2-Hydroxy-5-methyl-cis,cis-muconic semialdehyde (R05295, EC 1.13.11.2). Catalysed by catechol 2,3-dioxygenase: Nkreftii_003324.
Oxaloacetate + Acetyl-CoA <=> Citrate. Citrate + CoA <=> Acetyl-CoA + H2O + Oxaloacetate (R00351, EC 2.3.3.1, 2.3.3.5). Catalysed by citrate synthase: Nkreftii_002533.
Isocitrate <=> Oxalosuccinate. Isocitrate + NADP+ <=> Oxalosuccinate + NADPH + H+ (R01899, EC 1.1.1.42). Catalysed by isocitrate dehydrogenase: Nkreftii_000985.
Oxalosuccinate <=> 2-Oxoglutarate. Oxalosuccinate <=> 2-Oxoglutarate + CO2 (R00268, EC 1.1.1.42). Catalysed by isocitrate dehydrogenase: Nkreftii_000985.
2-Oxoglutarate <=> L-Glutamate. L-Glutamate + NADP+ + H2O <=> 2-Oxoglutarate + Ammonia + NADPH + H+ (R00248, EC 1.4.1.13, 1.4.1.3). Catalysed by glutamate dehydrogenase (NAD(P)+): Nkreftii_003561; glutamate synthase (NADPH) small chain: Nkreftii_002960.
L-2-Aminoadipate 6-semialdehyde <=> L-2-Aminoadipate (R13037). Catalysed by L-aminoadipate-semialdehyde dehydrogenase: Nkreftii_001970.
4-Methylbenzyl alcohol <=> p-Tolualdehyde. 4-Methylbenzyl alcohol + NAD+ <=> p-Tolualdehyde + NADH + H+ (R05282, EC 1.1.1.90). Catalysed by aryl-alcohol dehydrogenase: Nkreftii_003315.
2-Methylbenzyl alcohol <=> 2-Methylbenzaldehyde. 2-Methylbenzyl alcohol + NAD+ <=> 2-Methylbenzaldehyde + NADH + H+ (R05348, EC 1.1.1.90). Catalysed by aryl-alcohol dehydrogenase: Nkreftii_003315.
3-Methylbenzyl alcohol <=> 3-Methylbenzaldehyde. 3-Methylbenzyl alcohol + NAD+ <=> 3-Methylbenzaldehyde + NADH + H+ (R05347, EC 1.1.1.90). Catalysed by aryl-alcohol dehydrogenase: Nkreftii_003315.
Acetate <=> Acetyl phosphate. ATP + Acetate <=> ADP + Acetyl phosphate (R00315, EC 2.7.2.1). Catalysed by acetate kinase: Nkreftii_000113.
Acetate <=> Acetyl-CoA. ATP + Acetate + CoA <=> AMP + Diphosphate + Acetyl-CoA (R00235, EC 6.2.1.1). Catalysed by acetyl-CoA synthetase: Nkreftii_000203, Nkreftii_001567.
(2R)-3-Sulfolactate <=> 3-Sulfopyruvate. (2R)-3-Sulfolactate + NAD+ <=> 3-Sulfopyruvate + NADH + H+ (R07136, EC 1.1.1.37). Catalysed by malate dehydrogenase: Nkreftii_000014.
3-Sulfopyruvate <=> Sulfoacetaldehyde. 3-Sulfopyruvate <=> Sulfoacetaldehyde + CO2 (R05774, EC 4.1.1.79). Catalysed by sulfopyruvate decarboxylase subunit beta: Nkreftii_003417.
L-Aspartate <=> 4-Phospho-L-aspartate. ATP + L-Aspartate <=> ADP + 4-Phospho-L-aspartate (R00480, EC 2.7.2.4). Catalysed by aspartate kinase: Nkreftii_003877.
4-Phospho-L-aspartate <=> L-Aspartate 4-semialdehyde. L-Aspartate 4-semialdehyde + Orthophosphate + NADP+ <=> 4-Phospho-L-aspartate + NADPH + H+ (R02291, EC 1.2.1.11). Catalysed by aspartate-semialdehyde dehydrogenase: Nkreftii_003651.
D-Fructose 6-phosphate <=> D-Fructose 1,6-bisphosphate. ATP + D-Fructose 6-phosphate <=> ADP + D-Fructose 1,6-bisphosphate (R00756, EC 2.7.1.11). Catalysed by ATP-dependent phosphofructokinase / diphosphate-dependent phosphofructokinase: Nkreftii_000342.
Benzyl alcohol <=> Benzaldehyde. Benzyl alcohol + NAD+ <=> Benzaldehyde + NADH + H+ (R01763, EC 1.1.1.90). Catalysed by aryl-alcohol dehydrogenase: Nkreftii_003315.
Nitrite <=> Nitric oxide. Nitric oxide + H2O + Ferricytochrome c <=> Nitrite + Ferrocytochrome c + H+ (R00783, EC 1.7.2.1). Catalysed by nitrite reductase (NO-forming): Nkreftii_001523.
Nitrite <=> Nitric oxide. Nitric oxide + H2O + Oxidized azurin <=> Nitrite + Reduced azurin + H+ (R00785, EC 1.7.2.1). Catalysed by nitrite reductase (NO-forming): Nkreftii_001523.
Benzene <=> Phenol. Benzene + Oxygen + NADH + H+ <=> Phenol + NAD+ + H2O (R10042, EC 1.14.13.244). Catalysed by phenol/toluene 2-monooxygenase (NADH) P5/A5: Nkreftii_004063.
Phenol <=> Catechol. Phenol + Oxygen + NADH + H+ <=> Catechol + NAD+ + H2O (R10043, EC 1.14.13.244). Catalysed by phenol/toluene 2-monooxygenase (NADH) P5/A5: Nkreftii_004063.
Nitrate <=> Nitrite. Nitrate + Hydroquinone <=> Nitrite + Quinone + H2O (R09497, EC 1.7.5.1). Catalysed by nitrate reductase / nitrite oxidoreductase, alpha subunit: Nkreftii_003127, Nkreftii_003990; nitrate reductase / nitrite oxidoreductase, beta subunit: Nkreftii_003128, Nkreftii_003989.
Nitrite <=> Ammonia. Ammonia + 2 H2O + 6 Ferricytochrome c <=> Nitrite + 6 Ferrocytochrome c + 6 H+ (R05712, EC 1.7.2.2). Catalysed by cytochrome c nitrite reductase small subunit: Nkreftii_002915.
